# Carbapenem biosynthesis - Arthrobacter sp. PAMC 25486
KEGG pathway arm00332
Organism: Arthrobacter sp. PAMC 25486 (Prokaryotes > Bacteria > Actinomycetota > Arthrobacter)
The steps and any description are KEGG's general ones. This genome's genes are matched to them by orthology.
Class: Metabolism > Biosynthesis of other secondary metabolites

Carbapenems are broad-spectrum beta-lactam antibiotics, which are often considered as the antibiotics of last resort. A naturally occurring carbapenem, thienamycin, was first discovered in Streptomyces cattleya. This diagram shows how a simple carbapenem, carbapenem-3-carboxylate, is synthesized from malonyl-CoA and pyrroline-5-carboxylate. For structurally complex carbapenems, such as thienamycin, olivanic acid, epi-thienamycin and carbapenems of the OA-6129 group, uncertainty remains about the mechanism and timing for the inversion of the C-5 carbapenam bridgehead, the desaturation of the C-2/C-3 bond and the attachment of the C-2 and C-6 side chains.

Reactions
* L-Glutamate => L-Glutamyl 5-phosphate. ATP + L-Glutamate <=> ADP + L-Glutamyl 5-phosphate (R00239, EC 2.7.2.11). Catalysed by glutamate 5-kinase: ART_1040.
* L-Glutamyl 5-phosphate => L-Glutamate 5-semialdehyde. L-Glutamate 5-semialdehyde + Orthophosphate + NADP+ <=> L-Glutamyl 5-phosphate + NADPH + H+ (R03313, EC 1.2.1.41). Catalysed by glutamate-5-semialdehyde dehydrogenase: ART_1036.
